One subsystem of AGORA2 Escherichia coli KTE117, a genome-scale metabolic model of Escherichia coli KTE117, version 2.01: 33 reactions and 39 genes.

1. 3-hydroxycinnamate hydroxylase, EC 1.14.13.-
   3-hydroxycinnamic acid + H+ + NADH + O2 → 2,3-dihydroxicinnamic acid + H2O + NAD+  (cytosol)
   Genes: WIG_RS20210

2. 2,3-dihydroxycinnamate 1,2-dioxygenase, EC 1.13.11.16
   2,3-dihydroxicinnamic acid + O2 → H+ + 2-hydroxy-6-ketononatrienedioate  (cytosol)
   Genes: WIG_RS20205

3. 2-hydroxy-6-ketononotrienedioate hydrolase, EC 3.7.1.14
   H2O + 2-hydroxy-6-ketononatrienedioate → Fumarate + H+ + 2-Oxopent-4-enoate  (cytosol)
   Genes: WIG_RS20200

4. 2-oxopent-4-enoate hydratase, EC 4.2.1.80
   H2O + 2-Oxopent-4-enoate → 4-Hydroxy-2-oxopentanoate  (cytosol)
   Genes: WP_001612477.1 or WIG_RS20195

5. 4-hydroxy-2-oxopentanoate aldolase, EC 4.1.3.39
   4-Hydroxy-2-oxopentanoate → Acetaldehyde + Pyruvate  (cytosol)
   Genes: (WIG_RS20185 or WP_001612478.1) or (WIG_RS20185 or WP_001612478.1)

6. 3-(3-hydroxy-phenyl)propionate hydroxylase, EC 1.14.13.-
   3-(3-hydroxy-phenyl)propionate + H+ + NADH + O2 → 3-(2,3-Dihydroxyphenyl)propanoate + H2O + NAD+  (cytosol)
   Genes: WIG_RS20210

7. 2,3-dihydroxypheylpropionate 1,2-dioxygenase, EC 1.13.11.16
   3-(2,3-Dihydroxyphenyl)propanoate + O2 → H+ + 2-Hydroxy-6-oxonona-2,4-diene-1,9-dioate  (cytosol)
   Genes: WIG_RS20205

8. 2-hydroxy-6-ketonona-2,4-dienedioic acid hydrolase, EC 3.7.1.-
   H2O + 2-Hydroxy-6-oxonona-2,4-diene-1,9-dioate → H+ + 2-Oxopent-4-enoate + Succinate  (cytosol)
   Genes: WIG_RS20200

9. Cinnamate dioxygenase, EC 1.14.12.19, 1.14.12.-
   trans-Cinnamate + H+ + NADH + O2 → cis-3-(3-carboxyethenyl)-3,5-cyclohexadiene-1,2-diol + NAD+  (cytosol)
   Genes: WIG_RS09255 or WIG_RS09250

10. 2,3-dihydroxycinnamate dehydrogenase, EC 1.3.1.87
   cis-3-(3-carboxyethenyl)-3,5-cyclohexadiene-1,2-diol + NAD+ → 2,3-dihydroxicinnamic acid + H+ + NADH  (cytosol)
   Genes: WIG_RS09240

11. 3-deoxy-D-arabino-heptulosonate 7-phosphate synthetase, EC 4.1.2.15
   D-Erythrose 4-phosphate + H2O + Phosphoenolpyruvate → 2-Dehydro-3-deoxy-D-arabino-heptonate 7-phosphate + phosphate  (cytosol)
   Genes: unknown genes and (WIG_RS08965 or WIG_RS13170 or WIG_RS18170)

12. 3-dehydroquinate synthase, EC 4.2.3.4
   2-Dehydro-3-deoxy-D-arabino-heptonate 7-phosphate → 3-Dehydroquinate + phosphate  (cytosol)
   Genes: WP_001613972.1 or WIG_RS05245

13. 3-dehydroquinate dehydratase, irreversible, EC 4.2.1.10
   3-Dehydroquinate → 3-Dehydroshikimate + H2O  (cytosol)
   Genes: WIG_RS13230

14. shikimate dehydrogenase, EC 1.1.1.25
   3-Dehydroshikimate + H+ + NADPH ⇌ NADP+ + Shikimate  (cytosol)
   Genes: WIG_RS05690 or WIG_RS13235 or WP_001613938.1 or WP_000383469.1

15. shikimate:NAD+ 3-oxidoreductase
   NAD+ + Shikimate ⇌ 3-Dehydroshikimate + H+ + NADH  (cytosol)
   Genes: WP_000383469.1

16. shikimate kinase, EC 2.7.1.71
   ATP + Shikimate → ADP + H+ + Shikimate 5-phosphate  (cytosol)
   Genes: 1169378.3.3510_1.peg

17. 3-phosphoshikimate 1-carboxyvinyltransferase, EC 2.5.1.19
   Phosphoenolpyruvate + Shikimate 5-phosphate ⇌ 5-O-(1-Carboxyvinyl)-3-phosphoshikimate + phosphate  (cytosol)
   Genes: 1169378.3.978.peg

18. chorismate synthase, EC 4.2.3.5
   5-O-(1-Carboxyvinyl)-3-phosphoshikimate → chorismate + phosphate  (cytosol)
   Genes: 1169378.3.2481.peg

19. chorismate mutase, EC 5.4.99.5
   chorismate → Prephenate  (cytosol)
   Genes: 1169378.3.2731_10_13.peg or 1169378.3.2732_10_23.peg or 1169378.3.497_10.peg

20. L-arogenate aminotransferase
   L-Arogenate + 2-Oxoglutarate ⇌ L-glutamate + Prephenate  (cytosol)
   Genes: WP_001297164.1 or WIG_RS06630

21. Phenylalanine Transaminase, EC 2.6.1.1, 2.6.1.42, 2.6.1.5, 2.6.1.57, 2.6.1.58, 2.6.1.9
   2-Oxoglutarate + L-phenylalanine ⇌ L-glutamate + keto-phenylpyruvate  (cytosol)
   Genes: 1169378.3.1566_21.peg or 1169378.3.2173_20.peg or 1169378.3.4204_16.peg or 1169378.3.4525_21.peg or 1169378.3.998_21.peg

22. L-arogenate:2-oxoglutarate aminotransferase, EC 2.6.1.57
   L-Arogenate + Oxaloacetate ⇌ L-aspartate + Prephenate  (cytosol)
   Genes: 1169378.3.1566_21.peg or 1169378.3.2173_20.peg or 1169378.3.4204_16.peg or 1169378.3.4525_21.peg or 1169378.3.998_21.peg

23. prephenate dehydratase, EC 4.2.1.51
   H+ + Prephenate → CO2 + H2O + keto-phenylpyruvate  (cytosol)
   Genes: 1169378.3.2731_10_13.peg

24. L-quinate:NADP+ 3-oxidoreductase
   NADP+ + Quinate ⇌ 3-Dehydroquinate + H+ + NADPH  (cytosol)
   Genes: WP_000383469.1

25. Quinate:NAD+ 5-oxidoreductase
   NAD+ + Quinate ⇌ 3-Dehydroquinate + H+ + NADH  (cytosol)
   Genes: WP_000383469.1

26. Melilotate 3-monooxygenase, EC 1.14.13.4
   H+ + Melilotate + NADH + O2 → 3-(2,3-Dihydroxyphenyl)propanoate + H2O + NAD+  (cytosol)
   Genes: WIG_RS20210

27. L-Phenylalanine Carboxy-Lyase, EC 4.1.1.28, 4.1.1.53
   H+ + L-phenylalanine → CO2 + 2-phenylethanamine  (cytosol)
   Genes: WP_001005579.1 or WIG_RS02405

28. Phenylpropanoate Dioxygenase, EC 1.14.12.19
   H+ + NADH + O2 + Phenylpropanoate → cis-3-(3-carboxyethyl)-3,5-cyclohexadiene-1,2-diol + NAD+  (cytosol)
   Genes: WIG_RS09255 or WIG_RS09250 or (WIG_RS09245 and WIG_RS09235)

29. 2,3-dihydroxyphenylpropionate dehydrogenase, EC 1.3.1.87
   cis-3-(3-carboxyethyl)-3,5-cyclohexadiene-1,2-diol + NAD+ → 3-(2,3-Dihydroxyphenyl)propanoate + H+ + NADH  (cytosol)
   Genes: WIG_RS09240

30. Phenylacetaldehyde:NAD+ Oxidoreductase Phenylalanine Metabolism Styrene Degradation, EC 1.2.1.5
   H2O + NAD+ + phenylacetaldehyde → 2 H+ + NADH + phenylacetate  (cytosol)
   Genes: WIG_RS14825

31. Phenylacetate Coenzyme A Ligase, EC 6.2.1.30
   ATP + CoA + phenylacetate → AMP + phenylacetyl-CoA(4-) + Diphosphate  (cytosol)
   Genes: WIG_RS14760

32. predicted multicomponent oxygenase/reductase subunit for phenylacetic acid degradation, EC 1.14.13.149
   H2O + O2 + phenylacetyl-CoA(4-) → cis-dihydrodiol derivative of phenylacetyl-CoA  (cytosol)

33. Beta-ketoadipyl-CoA thiolase, EC 2.3.1.16
   CoA + cis-dihydrodiol derivative of phenylacetyl-CoA + H2O → Acetyl-CoA + 3-hydroxyadipyl-CoA  (cytosol)

Genes: WIG_RS20210, 1169378.3.2731_10_13.peg, 1169378.3.2732_10_23.peg, 1169378.3.497_10.peg, 1169378.3.2481.peg, WIG_RS09255, WIG_RS09250, WIG_RS08965, WIG_RS13170, WIG_RS18170, WIG_RS09240, WIG_RS20205, WP_001613972.1, WIG_RS05245, WIG_RS13230, WIG_RS20200, WIG_RS20185, WP_001612478.1, WP_001297164.1, WIG_RS06630, 1169378.3.1566_21.peg, 1169378.3.2173_20.peg, 1169378.3.4204_16.peg, 1169378.3.4525_21.peg, 1169378.3.998_21.peg, WP_001612477.1, WIG_RS20195, WIG_RS14760, WP_001005579.1, WIG_RS02405, WIG_RS09245, WIG_RS09235, 1169378.3.978.peg, WP_000383469.1, WIG_RS05690, WIG_RS13235, WP_001613938.1, 1169378.3.3510_1.peg, WIG_RS14825

Subsystem: Phenylalanine metabolism